Pathway: Protein export - Geobacillus sp. WCH70
KEGG pathway gwc03060
Organism: Geobacillus sp. WCH70 (Prokaryotes > Bacteria > Bacilli > Geobacillus)
Genes are placed on KEGG's reference pathway by orthology. The organism may not use every step.
Class: Genetic Information Processing > Folding, sorting and degradation

[Genes]
- GWCH70_0131: preprotein translocase, SecY subunit [K03076]
- GWCH70_0096: preprotein translocase, SecE subunit [K03073]
- GWCH70_2957: preprotein translocase, SecG subunit [K03075]
- GWCH70_2513: protein-export membrane protein SecD [K12257]
- GWCH70_2517: preprotein translocase, YajC subunit [K03210]
- GWCH70_1536: 60 kDa inner membrane insertion protein [K03217]
- GWCH70_3431: 60 kDa inner membrane insertion protein [K03217]
- GWCH70_3008: preprotein translocase, SecA subunit [K03070; EC 7.4.2.8]
- GWCH70_3049: preprotein translocase, SecA subunit [K03070; EC 7.4.2.8]
- GWCH70_1087: signal recognition particle protein [K03106; EC 3.6.5.4]
- ffs (GWCH70_R0007): SRP RNA; RNA component of signal recognitionparti cle [K01983]
- GWCH70_1085: signal recognition particle-docking protein FtsY [K03110]
- GWCH70_1933: twin-arginine translocation protein, TatA/E family subunit [K03116]
- GWCH70_0226: twin-arginine translocation protein, TatA/E family subunit [K03116]
- GWCH70_0227: Sec-independent protein translocase, TatC subunit [K03118]
- GWCH70_0669: signal peptidase I [K03100; EC 3.4.21.89]
- GWCH70_1094: signal peptidase I [K03100; EC 3.4.21.89]
- GWCH70_1040: lipoprotein signal peptidase [K03101; EC 3.4.23.36]
